One subsystem of 1408283.5 (emmamglass/PATHGENN), a genome-scale metabolic model of Clostridium botulinum CDC_1436: 7 reactions and 4 genes.
The model file names no subsystems; reactions are grouped by the subsystem or pathway that their identifiers have in BiGG, VMH, KEGG or MetaCyc, so a group may be only a fragment of its pathway.
The model names genes by KEGG entries, such as hvn:EI420_16100. These are probably homologs, not this organism's own genes.

- Aldophosphamide + GSH ⇌ 4-Glutathionyl cyclophosphamide + H2O in the cytosol. 4-Glutathionyl Cyclophosphamide Hydrolase (EC 2.5.1.18), encoded by hvn:EI420_16100 or abs:AZOBR_p1130155.
- 2-Phenyl-1,3-propanediol monocarbamate + NAD ⇌ 3-Carbamoyl-2-phenylpropionaldehyde + NADH + H+ in the cytosol. 2-phenyl-1,3-propanediol monocarbamate:NAD+ oxidoreductase (EC 1.1.1.1), encoded by mta:Moth_1911.
- 4-Hydroxy-5-phenyltetrahydro-1,3-oxazin-2-one + NAD → 5-Phenyl-1,3-oxazinane-2,4-dione + NADH + H+ in the cytosol. 4-hydroxy-5-phenyltetrahydro-1,3-oxazin-2-one:NAD+ oxidoreductase (EC 1.1.1.1), encoded by mta:Moth_1911.
- NADH + H+ + Aldophosphamide ⇌ Alcophosphamide + NAD in the cytosol. alcophosphamide:NAD+ oxidoreductase (EC 1.1.1.1), encoded by mta:Moth_1911.
- Demethylcitalopram + H2O + O2 → Methanamine + Citalopram aldehyde + H2O2 in the cytosol. Demethylcitalopram:Oxygen Oxidoreductase(Deaminating)(Flavin-Containing) (EC 1.4.3.4), encoded by cbi:CLJ_B1237.
- Citalopram + H2O + O2 ⇌ (CH3)2NH + H2O2 + Citalopram aldehyde in the cytosol. Citalopram:oxygen oxidoreductase(deaminating)(flavin-containing) (EC 1.4.3.4), encoded by cbi:CLJ_B1237.
- Didemethylcitalopram + H2O + O2 → NH3 + H2O2 + Citalopram aldehyde in the cytosol. Didemethylcitalopram:Oxygen Oxidoreductase(Deaminating)(Flavin-Containing) (EC 1.4.3.4), encoded by cbi:CLJ_B1237.

Genes: hvn:EI420_16100, abs:AZOBR_p1130155, mta:Moth_1911, cbi:CLJ_B1237

Subsystem: Drug metabolism - cytochrome P450